Toluene degradation in Streptobacillus moniliformis DSM 12112
Subsystem of 519441.6 (emmamglass/PATHGENN), a genome-scale metabolic model of Streptobacillus moniliformis DSM 12112. It holds 3 reactions and 1 gene.
The model file names no subsystems; reactions are grouped by the subsystem or pathway that their identifiers have in BiGG, VMH, KEGG or MetaCyc, so a group may be only a fragment of its pathway.
Gene identifiers with a prefix, such as bop:AXW83_24190, appear to be sequence matches in KEGG and can belong to other species.

1. Dienelactone Hydrolase (rxn16084_c), EC 3.1.1.45
   2-Chloro-5-methyl-cis-dienelactone + H2O ⇌ 2-Chloro-5-methylmaleylacetate + H+  (cytosol)
   Genes: bop:AXW83_24190

2. Dienelactone Hydrolase (rxn16082_c), EC 3.1.1.45
   3-Chloro-2-methylmaleylacetate + H+ → 3-Chloro-2-methyldienelactone + H2O  (cytosol)
   Genes: bop:AXW83_24190

3. 4-hydroxybenzaldehyde:NAD+ oxidoreductase (rxn00957_c), EC 1.2.1.28, 1.2.1.64
   p-Hydroxybenzaldehyde + H2O + NAD → 4-Hydroxybenzoate + NADH + 2 H+  (cytosol)